Urea cycle in Escherichia coli P0302293 2
Subsystem of AGORA2 Escherichia coli P0302293 2, a genome-scale metabolic model of Escherichia coli P0302293 2, version 2.01. It holds 7 reactions and 10 genes.

1. N-acetylglutamate synthase (ACGS), EC 2.3.1.1
   Acetyl-CoA + L-glutamate → N-acetyl-L-glutamate(2-) + CoA + H+  (cytosol)
   Genes: 1116073.3.3089_1.peg
   MetaNetX MNXR30582

2. Acetylornithine deacetylase, reversible (ACODAr), EC 3.5.1.14, 3.5.1.16
   N(2)-acetyl-L-ornithine + H2O ⇌ Acetate + Ornithine  (cytosol)
   Genes: 1116073.3.1428_14.peg or 1116073.3.1978_10.peg or 1116073.3.2924_14.peg or 1116073.3.3773_8.peg
   MetaNetX MNXR30607

3. ornithine carbamoyltransferase (OCBT), EC 2.1.3.3
   Carbamoyl phosphate + Ornithine ⇌ L-citrulline + H+ + phosphate  (cytosol)
   Genes: 1116073.3.4753_21.peg
   MetaNetX MNXR51003

4. Ornithine Decarboxylase (ORNDC), EC 4.1.1.17
   H+ + Ornithine → CO2 + Putrescine  (cytosol)
   Genes: ECP03022932_RS08735 or ECP03022932_RS20465
   Rhea 22967; KEGG R00670; MetaNetX MNXR102209

5. Spermidine Synthase (SPMS), EC 2.5.1.16
   S-Adenosylmethioninamine + Putrescine → 5-Methylthioadenosine + H+ + Spermidine  (cytosol)
   Genes: ECP03022932_RS23310
   KEGG R01920; MetaNetX MNXR95860

6. N-acetyl-g-glutamyl-phosphate reductase (AGPR), EC 1.2.1.38
   2-acetamido-5-oxopentanoate + NADP+ + phosphate ⇌ N-acetyl-L-gamma-glutamyl phosphate(3-) + H+ + NADPH  (cytosol)
   Genes: 1116073.3.4448.peg
   MetaNetX MNXR571

7. L-Glutamate 5-Semialdehyde Dehydratase (Spontaneous) (G5SADs)
   L-Glutamate 5-semialdehyde → 1-Pyrroline-5-carboxylate + H2O + H+  (cytosol)
   Rhea 28237; KEGG R03314; MetaNetX MNXR99897

Genes: 1116073.3.3089_1.peg, 1116073.3.1428_14.peg, 1116073.3.1978_10.peg, 1116073.3.2924_14.peg, 1116073.3.3773_8.peg, 1116073.3.4448.peg, 1116073.3.4753_21.peg, ECP03022932_RS08735, ECP03022932_RS20465, ECP03022932_RS23310